# Biosynthesis of secondary metabolites - Fusobacterium nucleatum subsp. nucleatum ATCC 25586
KEGG pathway fnu01110
Organism: Fusobacterium nucleatum subsp. nucleatum ATCC 25586 (Prokaryotes > Bacteria > Fusobacteriota > Fusobacterium)
The steps and any description are KEGG's general ones. This genome's genes are matched to them by orthology.
Class: Pathway map

[Riboflavin biosynthesis, plants and bacteria, GTP => riboflavin/FMN/FAD (module M00125, partly present)]
1) GTP <=> 2,5-Diamino-6-(5-phospho-D-ribosylamino)pyrimidin-4(3H)-one. GTP + 4 H2O <=> Formate + 2,5-Diamino-6-(5-phospho-D-ribosylamino)pyrimidin-4(3H)-one + 2 Orthophosphate (R00425, EC 3.5.4.25). Catalysed by 3,4-dihydroxy 2-butanone 4-phosphate synthase / GTP cyclohydrolase II: FN1508.
2) 2,5-Diamino-6-(5-phospho-D-ribosylamino)pyrimidin-4(3H)-one <=> 5-Amino-6-(5'-phosphoribosylamino)uracil. 2,5-Diamino-6-(5-phospho-D-ribosylamino)pyrimidin-4(3H)-one + H2O <=> 5-Amino-6-(5'-phosphoribosylamino)uracil + Ammonia (R03459, EC 3.5.4.26). Catalysed by diaminohydroxyphosphoribosylaminopyrimidine deaminase / 5-amino-6-(5-phosphoribosylamino)uracil reductase: FN1506.
3) 5-Amino-6-(5'-phosphoribosylamino)uracil <=> 5-Amino-6-(5'-phospho-D-ribitylamino)uracil. 5-Amino-6-(5'-phospho-D-ribitylamino)uracil + NADP+ <=> 5-Amino-6-(5'-phosphoribosylamino)uracil + NADPH + H+ (R03458, EC 1.1.1.193). Catalysed by diaminohydroxyphosphoribosylaminopyrimidine deaminase / 5-amino-6-(5-phosphoribosylamino)uracil reductase: FN1506.
4) 5-Amino-6-(5'-phospho-D-ribitylamino)uracil <=> 5-Amino-6-(1-D-ribitylamino)uracil. Reaction R07280. No gene is listed for this step.
5) New starting compound: D-Ribulose 5-phosphate <=> L-3,4-Dihydroxybutan-2-one 4-phosphate. D-Ribulose 5-phosphate <=> L-3,4-Dihydroxybutan-2-one 4-phosphate + Formate (R07281, EC 4.1.99.12). Catalysed by 3,4-dihydroxy 2-butanone 4-phosphate synthase / GTP cyclohydrolase II: FN1508.
6) 5-Amino-6-(1-D-ribitylamino)uracil + L-3,4-Dihydroxybutan-2-one 4-phosphate <=> 6,7-Dimethyl-8-(D-ribityl)lumazine. 5-Amino-6-(1-D-ribitylamino)uracil + L-3,4-Dihydroxybutan-2-one 4-phosphate <=> 6,7-Dimethyl-8-(D-ribityl)lumazine + 2 H2O + Orthophosphate (R04457, EC 2.5.1.78). Catalysed by 6,7-dimethyl-8-ribityllumazine synthase: FN1505.
7) 6,7-Dimethyl-8-(D-ribityl)lumazine <=> Riboflavin. 2 6,7-Dimethyl-8-(D-ribityl)lumazine <=> Riboflavin + 5-Amino-6-(1-D-ribitylamino)uracil (R00066, EC 2.5.1.9). Catalysed by riboflavin synthase: FN1507.
8) Riboflavin <=> FMN. ATP + Riboflavin <=> ADP + FMN (R00549, EC 2.7.1.26). Catalysed by riboflavin kinase / FMN adenylyltransferase: FN0707.
9) FMN <=> FAD. ATP + FMN <=> Diphosphate + FAD (R00161, EC 2.7.7.2). Catalysed by riboflavin kinase / FMN adenylyltransferase: FN0707.

[C5 isoprenoid biosynthesis, non-mevalonate pathway (module M00096, partly present)]
1) D-Glyceraldehyde 3-phosphate + Pyruvate <=> 1-Deoxy-D-xylulose 5-phosphate. Pyruvate + D-Glyceraldehyde 3-phosphate <=> 1-Deoxy-D-xylulose 5-phosphate + CO2 (R05636, EC 2.2.1.7). Catalysed by 1-deoxy-D-xylulose-5-phosphate synthase: FN1208, FN1464.
2) 1-Deoxy-D-xylulose 5-phosphate <=> 2-C-Methyl-D-erythritol 4-phosphate. 2-C-Methyl-D-erythritol 4-phosphate + NADP+ <=> 1-Deoxy-D-xylulose 5-phosphate + NADPH + H+ (R05688, EC 1.1.1.267). Catalysed by 1-deoxy-D-xylulose-5-phosphate reductoisomerase: FN1324.
3) 2-C-Methyl-D-erythritol 4-phosphate <=> 4-(Cytidine 5'-diphospho)-2-C-methyl-D-erythritol. 2-C-Methyl-D-erythritol 4-phosphate + CTP <=> 4-(Cytidine 5'-diphospho)-2-C-methyl-D-erythritol + Diphosphate (R05633, EC 2.7.7.60). Catalysed by 2-C-methyl-D-erythritol 4-phosphate cytidylyltransferase: FN1580.
4) 4-(Cytidine 5'-diphospho)-2-C-methyl-D-erythritol <=> 2-Phospho-4-(cytidine 5'-diphospho)-2-C-methyl-D-erythritol. 4-(Cytidine 5'-diphospho)-2-C-methyl-D-erythritol + ATP <=> 2-Phospho-4-(cytidine 5'-diphospho)-2-C-methyl-D-erythritol + ADP (R05634, EC 2.7.1.148). Catalysed by 4-diphosphocytidyl-2-C-methyl-D-erythritol kinase: FN0021.
5) 2-Phospho-4-(cytidine 5'-diphospho)-2-C-methyl-D-erythritol <=> 2-C-Methyl-D-erythritol 2,4-cyclodiphosphate. 2-Phospho-4-(cytidine 5'-diphospho)-2-C-methyl-D-erythritol <=> 2-C-Methyl-D-erythritol 2,4-cyclodiphosphate + CMP (R05637, EC 4.6.1.12). Catalysed by 2-C-methyl-D-erythritol 2,4-cyclodiphosphate synthase: FN1788.
6) 2-C-Methyl-D-erythritol 2,4-cyclodiphosphate <=> 1-Hydroxy-2-methyl-2-butenyl 4-diphosphate. 2-C-Methyl-D-erythritol 2,4-cyclodiphosphate + 2 Reduced ferredoxin <=> 1-Hydroxy-2-methyl-2-butenyl 4-diphosphate + H2O + 2 Oxidized ferredoxin (R08689, EC 1.17.7.1). Catalysed by (E)-4-hydroxy-3-methylbut-2-enyl-diphosphate synthase: FN0478. Alternatively: 1-Hydroxy-2-methyl-2-butenyl 4-diphosphate + H2O + Oxidized flavodoxin <=> 2-C-Methyl-D-erythritol 2,4-cyclodiphosphate + Reduced flavodoxin (R10859, EC 1.17.7.3). Catalysed by (E)-4-hydroxy-3-methylbut-2-enyl-diphosphate synthase: FN0478.
7) 1-Hydroxy-2-methyl-2-butenyl 4-diphosphate <=> Isopentenyl diphosphate. 1-Hydroxy-2-methyl-2-butenyl 4-diphosphate + 2 Reduced ferredoxin + 2 H+ <=> Isopentenyl diphosphate + 2 Oxidized ferredoxin + H2O (R05884, EC 1.17.7.4). Catalysed by 4-hydroxy-3-methylbut-2-en-1-yl diphosphate reductase: FN1781.
8) Isopentenyl diphosphate <=> Dimethylallyl diphosphate. Reaction R01123. No gene is listed for this step.

[Siroheme biosynthesis, glutamyl-tRNA => siroheme (module M00846, partly present)]
1) L-Glutamyl-tRNA(Glu) <=> (S)-4-Amino-5-oxopentanoate. L-Glutamyl-tRNA(Glu) + NADPH + H+ <=> (S)-4-Amino-5-oxopentanoate + tRNA(Glu) + NADP+ (R04109, EC 1.2.1.70). Catalysed by glutamyl-tRNA reductase: FN0646.
2) (S)-4-Amino-5-oxopentanoate <=> 5-Aminolevulinate. 5-Aminolevulinate <=> (S)-4-Amino-5-oxopentanoate (R02272, EC 5.4.3.8). Catalysed by glutamate-1-semialdehyde 2,1-aminomutase: FN0540.
3) 5-Aminolevulinate <=> Porphobilinogen. 2 5-Aminolevulinate <=> Porphobilinogen + 2 H2O (R00036, EC 4.2.1.24). Catalysed by porphobilinogen synthase: FN0460.
4) Porphobilinogen <=> Hydroxymethylbilane. 4 Porphobilinogen + H2O <=> Hydroxymethylbilane + 4 Ammonia (R00084, EC 2.5.1.61). Catalysed by hydroxymethylbilane synthase: FN0645.
5) Hydroxymethylbilane <=> Uroporphyrinogen III. Hydroxymethylbilane <=> Uroporphyrinogen III + H2O (R03165, EC 4.2.1.75). Catalysed by uroporphyrinogen III methyltransferase / synthase: FN0644.
6) Uroporphyrinogen III <=> Precorrin 2. 2 S-Adenosyl-L-methionine + Uroporphyrinogen III <=> 2 S-Adenosyl-L-homocysteine + Precorrin 2 (R03194, EC 2.1.1.107). Catalysed by uroporphyrinogen III methyltransferase / synthase: FN0644.
7) Precorrin 2 <=> Sirohydrochlorin. Precorrin 2 + NAD+ <=> Sirohydrochlorin + NADH + H+ (R03947, EC 1.3.1.76). Catalysed by precorrin-2 dehydrogenase: FN0539.
8) Sirohydrochlorin <=> Siroheme. Reaction R02864. No gene is listed for this step.

[Shikimate pathway, phosphoenolpyruvate + erythrose-4P => chorismate (module M00022, partly present)]
1) Phosphoenolpyruvate + D-Erythrose 4-phosphate <=> 2-Dehydro-3-deoxy-D-arabino-heptonate 7-phosphate. Phosphoenolpyruvate + D-Erythrose 4-phosphate + H2O <=> 2-Dehydro-3-deoxy-D-arabino-heptonate 7-phosphate + Orthophosphate (R01826, EC 2.5.1.54). Catalysed by 3-deoxy-7-phosphoheptulonate synthase: FN1562.
2) 2-Dehydro-3-deoxy-D-arabino-heptonate 7-phosphate <=> 3-Dehydroquinate. Reaction R03083. No gene is listed for this step.
3) 3-Dehydroquinate <=> 3-Dehydroshikimate. 3-Dehydroquinate <=> 3-Dehydroshikimate + H2O (R03084, EC 4.2.1.10). Catalysed by 3-dehydroquinate dehydratase II: FN0046.
4) 3-Dehydroshikimate <=> Shikimate. Reaction R02413. No gene is listed for this step.
5) Shikimate <=> Shikimate 3-phosphate. ATP + Shikimate <=> ADP + Shikimate 3-phosphate (R02412, EC 2.7.1.71). Catalysed by shikimate kinase: FN0822.
6) Shikimate 3-phosphate <=> 5-O-(1-Carboxyvinyl)-3-phosphoshikimate. Phosphoenolpyruvate + Shikimate 3-phosphate <=> Orthophosphate + 5-O-(1-Carboxyvinyl)-3-phosphoshikimate (R03460, EC 2.5.1.19). Catalysed by 3-phosphoshikimate 1-carboxyvinyltransferase: FN0933.
7) 5-O-(1-Carboxyvinyl)-3-phosphoshikimate <=> Chorismate. 5-O-(1-Carboxyvinyl)-3-phosphoshikimate <=> Chorismate + Orthophosphate (R01714, EC 4.2.3.5). Catalysed by chorismate synthase: FN0934.

[Trehalose biosynthesis, D-glucose-1P => trehalose (module M00565, partly present)]
1) D-Glucose 1-phosphate <=> ADP-glucose. ATP + D-Glucose 1-phosphate <=> Diphosphate + ADP-glucose (R00948, EC 2.7.7.27). Catalysed by glucose-1-phosphate adenylyltransferase: FN0854, FN0855.
2) ADP-glucose <=> Amylose. ADP-glucose + Amylose <=> ADP + Amylose (R02421, EC 2.4.1.21). Catalysed by starch synthase: FN0853.
3) Amylose <=> Starch (R02110, EC 2.4.1.18). Catalysed by 1,4-alpha-glucan branching enzyme: FN0856.
4) Starch <=> Maltodextrin. Starch + n H2O <=> (n+1) Maltodextrin (R11261, EC 3.2.1.68). Catalysed by isoamylase: FN0799.
5) Maltodextrin <=> 1-alpha-D-[(1->4)-alpha-D-Glucosyl](n-1)-alpha-D-glucopyranoside. Reaction R01824. No gene is listed for this step.
6) 1-alpha-D-[(1->4)-alpha-D-Glucosyl](n-1)-alpha-D-glucopyranoside <=> alpha,alpha-Trehalose. Reaction R11256. No gene is listed for this step.

[C10-C20 isoprenoid biosynthesis, bacteria (module M00364, partly present)]
1) Dimethylallyl diphosphate + Isopentenyl diphosphate <=> Geranyl diphosphate. Dimethylallyl diphosphate + Isopentenyl diphosphate <=> Diphosphate + Geranyl diphosphate (R01658, EC 2.5.1.1). Catalysed by geranylgeranyl diphosphate synthase, type II: FN1327.
2) Geranyl diphosphate + Isopentenyl diphosphate <=> trans,trans-Farnesyl diphosphate. Geranyl diphosphate + Isopentenyl diphosphate <=> Diphosphate + trans,trans-Farnesyl diphosphate (R02003, EC 2.5.1.10). Catalysed by geranylgeranyl diphosphate synthase, type II: FN1327.
3) trans,trans-Farnesyl diphosphate + Isopentenyl diphosphate <=> Geranylgeranyl diphosphate. trans,trans-Farnesyl diphosphate + Isopentenyl diphosphate <=> Diphosphate + Geranylgeranyl diphosphate (R02061, EC 2.5.1.29). Catalysed by geranylgeranyl diphosphate synthase, type II: FN1327.

[dTDP-L-Rha biosynthesis, Glc-1P => dTDP-L-Rha (module M00793, partly present)]
1) D-Glucose 1-phosphate <=> dTDP-glucose. Reaction R02328. No gene is listed for this step.
2) dTDP-glucose <=> dTDP-4-oxo-6-deoxy-D-glucose. dTDP-glucose <=> dTDP-4-oxo-6-deoxy-D-glucose + H2O (R06513, EC 4.2.1.46). Catalysed by dTDP-glucose 4,6-dehydratase: FN1299, FN1667.
3) dTDP-4-oxo-6-deoxy-D-glucose <=> dTDP-4-dehydro-beta-L-rhamnose (R06514, EC 5.1.3.13). Catalysed by dTDP-4-dehydrorhamnose 3,5-epimerase: FN1699.
4) dTDP-4-dehydro-beta-L-rhamnose <=> dTDP-L-rhamnose. dTDP-L-rhamnose + NADP+ <=> dTDP-4-dehydro-beta-L-rhamnose + NADPH + H+ (R02777, EC 1.1.1.133). Catalysed by dTDP-4-dehydrorhamnose reductase: FN1685, FN1698.

[Further reactions]
- Acetyl-CoA <=> Acetoacetyl-CoA. 2 Acetyl-CoA <=> CoA + Acetoacetyl-CoA (R00238, EC 2.3.1.9). Catalysed by acetyl-CoA C-acetyltransferase: FN0495.
- L-Histidinol phosphate <=> L-Histidinol. L-Histidinol phosphate + H2O <=> L-Histidinol + Orthophosphate (R03013, EC 3.1.3.15). Catalysed by histidinol-phosphatase (PHP family): FN0428.
- L-Glutamate <=> L-Glutamyl-tRNA(Glu). tRNA(Glu) + L-Glutamate + ATP <=> L-Glutamyl-tRNA(Glu) + Diphosphate + AMP (R05578, EC 6.1.1.17). Catalysed by glutamyl-tRNA synthetase: FN1340.
- 1,4-Dihydroxy-2-naphthoate + all-trans-Polyprenyl diphosphate <=> Demethylmenaquinol. all-trans-Polyprenyl diphosphate + 1,4-Dihydroxy-2-naphthoate <=> Demethylmenaquinol + Diphosphate + CO2 (R10757, EC 2.5.1.74). Catalysed by 1,4-dihydroxy-2-naphthoate polyprenyltransferase: FN1542.
- Demethylmenaquinol <=> Menaquinol. Demethylmenaquinol + S-Adenosyl-L-methionine <=> Menaquinol + S-Adenosyl-L-homocysteine (R09736, EC 2.1.1.163). Catalysed by demethylmenaquinone methyltransferase / 2-methoxy-6-polyprenyl-1,4-benzoquinol methylase: FN1543.
- 2-Methoxy-6-all-trans-polyprenyl-1,4-benzoquinol <=> 5-Methoxy-2-methyl-3-(all-trans-polyprenyl)benzene-1,4-diol. S-Adenosyl-L-methionine + 2-Methoxy-6-all-trans-polyprenyl-1,4-benzoquinol <=> S-Adenosyl-L-homocysteine + 5-Methoxy-2-methyl-3-(all-trans-polyprenyl)benzene-1,4-diol (R09737, EC 2.1.1.201). Catalysed by demethylmenaquinone methyltransferase / 2-methoxy-6-polyprenyl-1,4-benzoquinol methylase: FN1543.
- Anthraniloyl-CoA <=> 2-Methylquinolin-4-ol. Anthraniloyl-CoA + 2 Malonyl-CoA <=> 2-Methylquinolin-4-ol + 3 CO2 + 3 CoA (R12049, EC 2.3.1.-). Catalysed by acyl carrier protein: FN0150.
- Indoleglycerol phosphate <=> Indole. Indoleglycerol phosphate <=> Indole + D-Glyceraldehyde 3-phosphate (R02340, EC 4.2.1.20). Catalysed by tryptophan synthase beta chain: tryptophan synthase subunit beta (FN0317).
- L-Methionine <=> S-Adenosyl-L-methionine. Orthophosphate + Diphosphate + S-Adenosyl-L-methionine <=> ATP + L-Methionine + H2O (R00177, EC 2.5.1.6). Catalysed by S-adenosylmethionine synthetase: FN0355.
- L-Glutamine <=> Carbamoyl phosphate. 2 ATP + L-Glutamine + HCO3- + H2O <=> 2 ADP + Orthophosphate + L-Glutamate + Carbamoyl phosphate (R00575, EC 6.3.5.5). Catalysed by carbamoyl-phosphate synthase large subunit: FN0422; carbamoyl-phosphate synthase small subunit: FN0421.
- Indoleglycerol phosphate <=> L-Tryptophan. L-Serine + Indoleglycerol phosphate <=> L-Tryptophan + D-Glyceraldehyde 3-phosphate + H2O (R02722, EC 4.2.1.20). Catalysed by tryptophan synthase beta chain: tryptophan synthase subunit beta.
- L-Homoserine <=> O-Phospho-L-homoserine. ATP + L-Homoserine <=> ADP + O-Phospho-L-homoserine (R01771, EC 2.7.1.39). Catalysed by homoserine kinase type II: homoserine kinase (FN0922).
- Chorismate <=> Prephenate (R01715, EC 5.4.99.5). Catalysed by chorismate mutase: FN1487.
- Phenylpyruvate <=> L-Phenylalanine. L-Phenylalanine + 2-Oxoglutarate <=> Phenylpyruvate + L-Glutamate (R00694, EC 2.6.1.1). Catalysed by aspartate aminotransferase: FN1152.
- O-Acetyl-L-serine + Hydrogen sulfide <=> L-Cysteine. O-Acetyl-L-serine + Hydrogen sulfide <=> L-Cysteine + Acetate (R00897, EC 2.5.1.47). Catalysed by cysteine synthase: FN1055, FN1220.
- trans,trans-Farnesyl diphosphate <=> di-trans,poly-cis-Undecaprenyl diphosphate. trans,trans-Farnesyl diphosphate + 8 Isopentenyl diphosphate <=> di-trans,poly-cis-Undecaprenyl diphosphate + 8 Diphosphate (R06447, EC 2.5.1.31). Catalysed by undecaprenyl diphosphate synthase: FN1326.
- Acyl-carrier protein + Malonyl-CoA <=> Malonyl-[acyl-carrier protein]. Malonyl-CoA + Acyl-carrier protein <=> CoA + Malonyl-[acyl-carrier protein] (R01626, EC 2.3.1.39). Catalysed by [acyl-carrier-protein] S-malonyltransferase: FN0149.
- Acetyl-CoA <=> Malonyl-CoA. ATP + Acetyl-CoA + HCO3- <=> ADP + Orthophosphate + Malonyl-CoA (R00742, EC 6.4.1.2). Catalysed by acetyl-CoA carboxylase carboxyl transferase subunit alpha: FN0409; acetyl-CoA carboxylase carboxyl transferase subunit beta: FN0408.
- Acetaldehyde <=> Acetate. Acetaldehyde + NAD+ + H2O <=> Acetate + NADH + H+ (R00710, EC 1.2.1.3). Catalysed by aldehyde dehydrogenase (NAD+): FN0454.
- Malonyl-CoA <=> Dodecanoyl-[acyl-carrier protein]. Malonyl-CoA + Acetyl-CoA <=> Dodecanoyl-[acyl-carrier protein] (R11671). Catalysed by 3-oxoacyl-[acyl-carrier protein] reductase: FN0494; [acyl-carrier-protein] S-malonyltransferase: FN0149.
- L-Aspartate <=> Oxaloacetate. L-Aspartate + 2-Oxoglutarate <=> Oxaloacetate + L-Glutamate (R00355, EC 2.6.1.1). Catalysed by aspartate aminotransferase: FN1152.
- Oxaloacetate <=> Phosphoenolpyruvate. ATP + Oxaloacetate <=> ADP + Phosphoenolpyruvate + CO2 (R00341, EC 4.1.1.49). Catalysed by phosphoenolpyruvate carboxykinase (ATP): FN1120.
- Phosphoenolpyruvate + Glycerone <=> Pyruvate + Glycerone phosphate (R01012, EC 2.7.1.121). Catalysed by phosphoenolpyruvate---glycerone phosphotransferase subunit DhaK: FN1840.
- Pyruvate <=> Phosphoenolpyruvate. ATP + Pyruvate <=> ADP + Phosphoenolpyruvate (R00200, EC 2.7.1.40). Catalysed by pyruvate kinase: FN1765.
- Pyruvate <=> Acetyl-CoA. 2 Reduced ferredoxin + Acetyl-CoA + CO2 + 2 H+ <=> 2 Oxidized ferredoxin + Pyruvate + CoA (R01196, EC 1.2.7.1). Catalysed by pyruvate-ferredoxin/flavodoxin oxidoreductase: FN1170, FN1421.
- L-Tyrosine <=> 3-(4-Hydroxyphenyl)pyruvate. L-Tyrosine + 2-Oxoglutarate <=> 3-(4-Hydroxyphenyl)pyruvate + L-Glutamate (R00734, EC 2.6.1.1). Catalysed by aspartate aminotransferase: FN1152.
- Dimethylallyl diphosphate <=> tRNA containing 6-isopentenyladenosine. Dimethylallyl diphosphate + tRNA adenine <=> Diphosphate + tRNA containing 6-isopentenyladenosine (R01122, EC 2.5.1.75). Catalysed by tRNA dimethylallyltransferase: FN1917.
- Dimethylallyl diphosphate <=> 1-Hydroxy-2-methyl-2-butenyl 4-diphosphate. Dimethylallyl diphosphate + 2 Oxidized ferredoxin + H2O <=> 1-Hydroxy-2-methyl-2-butenyl 4-diphosphate + 2 Reduced ferredoxin + 2 H+ (R08210, EC 1.17.7.4). Catalysed by 4-hydroxy-3-methylbut-2-en-1-yl diphosphate reductase: FN1781.
- 3-Phospho-D-glycerate <=> 3-Phospho-D-glyceroyl phosphate. ATP + 3-Phospho-D-glycerate <=> ADP + 3-Phospho-D-glyceroyl phosphate (R01512, EC 2.7.2.3). Catalysed by phosphoglycerate kinase: FN0654.
- 3-Phospho-D-glycerate <=> 3-Phosphonooxypyruvate. 3-Phospho-D-glycerate + NAD+ <=> 3-Phosphonooxypyruvate + NADH + H+ (R01513, EC 1.1.1.95). Catalysed by D-3-phosphoglycerate dehydrogenase / 2-oxoglutarate reductase: D-3-phosphoglycerate dehydrogenase (FN0965).
- L-Serine <=> Pyruvate. L-Serine <=> Pyruvate + Ammonia (R00220, EC 4.3.1.17, 4.3.1.19). Catalysed by L-serine dehydratase: L-serine dehydratase (FN1106); threonine dehydratase: threonine dehydratase (FN1411).
- L-Cystathionine <=> L-Homocysteine. L-Cystathionine + H2O <=> L-Homocysteine + Ammonia + Pyruvate (R01286, EC 4.4.1.13). Catalysed by cysteine-S-conjugate beta-lyase: FN1746; cysteine-S-conjugate beta-lyase: FN0625.
- L-Homocysteine <=> L-Methionine. 5-Methyltetrahydrofolate + L-Homocysteine <=> Tetrahydrofolate + L-Methionine (R00946, EC 2.1.1.13). Catalysed by 5-methyltetrahydrofolate--homocysteine methyltransferase: FN0163.
- 2-Phospho-D-glycerate <=> Phosphoenolpyruvate. 2-Phospho-D-glycerate <=> Phosphoenolpyruvate + H2O (R00658, EC 4.2.1.11). Catalysed by enolase 1/2/3: FN1764.
- 2-Phospho-D-glycerate <=> 3-Phospho-D-glycerate (R01518, EC 5.4.2.11). Catalysed by 2,3-bisphosphoglycerate-dependent phosphoglycerate mutase: phosphoglycerate mutase (FN0729), phosphoglycerate mutase (FN0730); 2,3-bisphosphoglycerate-dependent phosphoglycerate mutase: phosphoglycerate mutase (FN0808).
- Ammonia <=> L-Glutamine. L-Glutamine + H2O <=> L-Glutamate + Ammonia (R00256, EC 3.5.1.2, 6.3.5.5). Catalysed by glutaminase: FN1397; carbamoyl-phosphate synthase large subunit: FN0422; carbamoyl-phosphate synthase small subunit: FN0421.
- ATP + Glycerol <=> ADP + sn-Glycerol 3-phosphate (R00847, EC 2.7.1.30). Catalysed by glycerol kinase: FN1839.
- Links D-Glyceraldehyde and D-Glycerate. D-Glyceraldehyde + NAD+ + H2O <=> D-Glycerate + NADH + H+ (R01752, EC 1.2.1.3). Catalysed by aldehyde dehydrogenase (NAD+): FN0454.
- Links Triacylglycerol and 1,2-Diacyl-sn-glycerol. Triacylglycerol + H2O <=> 1,2-Diacyl-sn-glycerol + Fatty acid (R02250, EC 3.1.1.3). Catalysed by triacylglycerol lipase: FN0484.
- CDP-diacylglycerol <=> Phosphatidylserine. CDP-diacylglycerol + L-Serine <=> CMP + Phosphatidylserine (R01800, EC 2.7.8.8). Catalysed by CDP-diacylglycerol---serine O-phosphatidyltransferase: FN0991.
- Phosphatidylserine <=> Phosphatidylethanolamine. Phosphatidylserine <=> Phosphatidylethanolamine + CO2 (R02055, EC 4.1.1.65). Catalysed by phosphatidylserine decarboxylase: FN0347.
- Phosphatidate <=> CDP-diacylglycerol. CTP + Phosphatidate <=> Diphosphate + CDP-diacylglycerol (R01799, EC 2.7.7.41). Catalysed by phosphatidate cytidylyltransferase: FN1308, FN1325.
- sn-Glycerol 3-phosphate <=> Glycerone phosphate. sn-Glycerol 3-phosphate + NAD+ <=> Glycerone phosphate + NADH + H+ (R00842, EC 1.1.1.94). Catalysed by glycerol-3-phosphate dehydrogenase (NAD(P)+): FN0906.
- sn-Glycerol 3-phosphate <=> Glycerone phosphate. sn-Glycerol 3-phosphate + NADP+ <=> Glycerone phosphate + NADPH + H+ (R00844, EC 1.1.1.94). Catalysed by glycerol-3-phosphate dehydrogenase (NAD(P)+): FN0906.
- sn-Glycerol 3-phosphate <=> Glycerone phosphate. sn-Glycerol 3-phosphate + FAD <=> Glycerone phosphate + FADH2 (R00848, EC 1.1.5.3). Catalysed by glycerol-3-phosphate dehydrogenase: FN0183.
- sn-Glycerol 3-phosphate <=> 1-Acyl-sn-glycerol 3-phosphate. Acyl phosphate + sn-Glycerol 3-phosphate <=> 1-Acyl-sn-glycerol 3-phosphate + Orthophosphate (R12241, EC 2.3.1.275). Catalysed by acyl phosphate:glycerol-3-phosphate acyltransferase: FN0537.
- D-Ribulose 5-phosphate <=> D-Xylulose 5-phosphate (R01529, EC 5.1.3.1). Catalysed by ribulose-phosphate 3-epimerase: FN0680.
- 2-Polyprenyl-6-methoxy-1,4-benzoquinone <=> 2-Polyprenyl-3-methyl-6-methoxy-1,4-benzoquinone. 2-Polyprenyl-6-methoxy-1,4-benzoquinone + S-Adenosyl-L-methionine <=> 2-Polyprenyl-3-methyl-6-methoxy-1,4-benzoquinone + S-Adenosyl-L-homocysteine (R08774). Catalysed by demethylmenaquinone methyltransferase / 2-methoxy-6-polyprenyl-1,4-benzoquinol methylase: FN1543.
- D-Fructose 6-phosphate <=> D-Fructose 1,6-bisphosphate. ATP + D-Fructose 6-phosphate <=> ADP + D-Fructose 1,6-bisphosphate (R00756, EC 2.7.1.11). Catalysed by 6-phosphofructokinase 1: FN0410.
- D-Fructose 1,6-bisphosphate <=> Glycerone phosphate + D-Glyceraldehyde 3-phosphate (R01068, EC 4.1.2.13). Catalysed by fructose-bisphosphate aldolase, class I: FN0322.
- D-Glyceraldehyde 3-phosphate <=> Glycerone phosphate (R01015, EC 5.3.1.1). Catalysed by triosephosphate isomerase (TIM): FN1366.
- D-Glyceraldehyde 3-phosphate <=> 3-Phospho-D-glyceroyl phosphate. D-Glyceraldehyde 3-phosphate + Orthophosphate + NAD+ <=> 3-Phospho-D-glyceroyl phosphate + NADH + H+ (R01061, EC 1.2.1.12). Catalysed by glyceraldehyde 3-phosphate dehydrogenase (phosphorylating): FN0652.
- D-Glyceraldehyde 3-phosphate + D-Fructose 6-phosphate <=> D-Erythrose 4-phosphate + D-Xylulose 5-phosphate. D-Fructose 6-phosphate + D-Glyceraldehyde 3-phosphate <=> D-Erythrose 4-phosphate + D-Xylulose 5-phosphate (R01067, EC 2.2.1.1). Catalysed by transketolase: FN0294, FN0295.
- D-Glyceraldehyde 3-phosphate + Sedoheptulose 7-phosphate <=> D-Xylulose 5-phosphate + D-Ribose 5-phosphate. Sedoheptulose 7-phosphate + D-Glyceraldehyde 3-phosphate <=> D-Ribose 5-phosphate + D-Xylulose 5-phosphate (R01641, EC 2.2.1.1). Catalysed by transketolase: FN0294, FN0295.
- D-Ribose 5-phosphate <=> 5-Phospho-alpha-D-ribose 1-diphosphate. ATP + D-Ribose 5-phosphate <=> AMP + 5-Phospho-alpha-D-ribose 1-diphosphate (R01049, EC 2.7.6.1). Catalysed by ribose-phosphate pyrophosphokinase: FN1992.
- D-Ribose 5-phosphate <=> D-Ribulose 5-phosphate (R01056, EC 5.3.1.6). Catalysed by ribose 5-phosphate isomerase B: FN1874.
- D-Fructose 6-phosphate <=> D-Fructose 1,6-bisphosphate. D-Fructose 1,6-bisphosphate + H2O <=> D-Fructose 6-phosphate + Orthophosphate (R00762, EC 3.1.3.11). Catalysed by fructose-1,6-bisphosphatase II: FN1159; fructose-1,6-bisphosphatase III: FN0798.
- Indole <=> L-Tryptophan. L-Serine + Indole <=> L-Tryptophan + H2O (R00674, EC 4.2.1.20). Catalysed by tryptophan synthase beta chain: tryptophan synthase subunit beta.
- L-Arginine <=> Agmatine. L-Arginine <=> Agmatine + CO2 (R00566, EC 4.1.1.19). Catalysed by arginine decarboxylase: FN0501.
- D-Glucose 1-phosphate <=> alpha-D-Glucose 6-phosphate (R00959, EC 5.4.2.2). Catalysed by phosphoglucomutase: FN0559.
- alpha-D-Glucose 6-phosphate <=> beta-D-Glucose 6-phosphate (R02739, EC 5.3.1.9). Catalysed by glucose-6-phosphate isomerase: FN2054.
- alpha-D-Glucose 6-phosphate <=> beta-D-Fructose 6-phosphate (R02740, EC 5.3.1.9). Catalysed by glucose-6-phosphate isomerase: FN2054.
- alpha-D-Glucose 6-phosphate <=> D-Fructose 6-phosphate (R13199, EC 5.3.1.9). Catalysed by glucose-6-phosphate isomerase: FN2054.
- D-Glucose 1-phosphate <=> D-Glucose 6-phosphate (R08639, EC 5.4.2.2). Catalysed by phosphoglucomutase: FN0559.
- D-Glucose 6-phosphate <=> D-Glucose. ATP + D-Glucose <=> ADP + D-Glucose 6-phosphate (R00299, EC 2.7.1.2). Catalysed by glucokinase: FN1164.
- D-Glucose 6-phosphate <=> D-Fructose 6-phosphate (R00771, EC 5.3.1.9). Catalysed by glucose-6-phosphate isomerase: FN2054.
- Starch <=> D-Glucose 1-phosphate. Starch + Orthophosphate <=> Amylose + D-Glucose 1-phosphate (R02111, EC 2.4.1.1). Catalysed by glycogen phosphorylase: FN0857; 4-alpha-glucanotransferase: FN0858.
- O-Succinyl-L-homoserine <=> Succinate + L-Cystathionine. O-Succinyl-L-homoserine + L-Cysteine <=> L-Cystathionine + Succinate (R03260, EC 2.5.1.48). Catalysed by cystathionine gamma-synthase: FN1745.
- L-Threonine <=> Glycine. L-Threonine <=> Glycine + Acetaldehyde (R00751, EC 4.1.2.48). Catalysed by threonine aldolase: low-specificity threonine aldolase (FN0810).
- L-Threonine <=> 2-Oxobutanoate. L-Threonine <=> 2-Oxobutanoate + Ammonia (R00996, EC 4.3.1.19). Catalysed by threonine dehydratase: threonine dehydratase.
- Penicillin <=> Penicilloic acid. Penicillin + H2O <=> Penicilloic acid (R06363, EC 3.5.2.6). Catalysed by beta-lactamase class A: FN1584.
- Aminofructose 6-phosphate <=> Iminoerythrose 4-phosphate. Aminofructose 6-phosphate + D-Ribose 5-phosphate <=> Iminoerythrose 4-phosphate + Sedoheptulose 7-phosphate (R06590, EC 2.2.1.1). Catalysed by transketolase: FN0294, FN0295.
- AMP <=> ADP. ATP + AMP <=> 2 ADP (R00127, EC 2.7.4.3). Catalysed by adenylate kinase: FN1298.
- IMP <=> 1-(5'-Phosphoribosyl)-5-formamido-4-imidazolecarboxamide. IMP + H2O <=> 1-(5'-Phosphoribosyl)-5-formamido-4-imidazolecarboxamide (R01127, EC 3.5.4.10). Catalysed by phosphoribosylaminoimidazolecarboxamide formyltransferase / IMP cyclohydrolase: FN0982.
- IMP <=> Xanthosine 5'-phosphate. IMP + NAD+ + H2O <=> Xanthosine 5'-phosphate + NADH + H+ (R01130, EC 1.1.1.205). Catalysed by IMP dehydrogenase: FN1231.
- Xanthosine 5'-phosphate <=> Xanthine. Xanthosine 5'-phosphate + Diphosphate <=> Xanthine + 5-Phospho-alpha-D-ribose 1-diphosphate (R02142, EC 2.4.2.8). Catalysed by hypoxanthine phosphoribosyltransferase: FN0288.
- Xanthosine <=> Xanthine. Xanthosine + Orthophosphate <=> Xanthine + alpha-D-Ribose 1-phosphate (R02297, EC 2.4.2.1). Catalysed by purine-nucleoside phosphorylase: FN0435.
- L-Asparagine <=> L-Aspartate. ATP + L-Aspartate + Ammonia <=> AMP + Diphosphate + L-Asparagine (R00483, EC 6.3.1.1). Catalysed by aspartate--ammonia ligase: FN0776.
- L-Asparagine <=> L-Aspartate. L-Asparagine + H2O <=> L-Aspartate + Ammonia (R00485, EC 3.5.1.1). Catalysed by L-asparaginase: FN0751.
- (S)-Lactate <=> Pyruvate. (S)-Lactate + NAD+ <=> Pyruvate + NADH + H+ (R00703, EC 1.1.1.27). Catalysed by L-lactate dehydrogenase: FN1169.
- 5-Phosphoribosylamine <=> 5-Phospho-alpha-D-ribose 1-diphosphate. 5-Phosphoribosylamine + Diphosphate + L-Glutamate <=> L-Glutamine + 5-Phospho-alpha-D-ribose 1-diphosphate + H2O (R01072, EC 2.4.2.14). Catalysed by amidophosphoribosyltransferase: FN0987.
- Butanoyl-CoA <=> Crotonoyl-CoA. Butanoyl-CoA + FAD <=> FADH2 + Crotonoyl-CoA (R01175, EC 1.3.8.1). Catalysed by butyryl-CoA dehydrogenase: FN0783, FN1424, FN1535.
- alpha-D-Glucose <=> beta-D-Glucose (R01602, EC 5.1.3.3). Catalysed by aldose 1-epimerase: FN1707.
- beta-D-Glucose <=> beta-D-Glucose 6-phosphate. ATP + beta-D-Glucose <=> ADP + beta-D-Glucose 6-phosphate (R01600, EC 2.7.1.2). Catalysed by glucokinase: FN1164.
- Apo-[acyl-carrier protein] <=> Acyl-carrier protein. CoA + Apo-[acyl-carrier protein] <=> Adenosine 3',5'-bisphosphate + Acyl-carrier protein (R01625, EC 2.7.8.7). Catalysed by holo-[acyl-carrier protein] synthase: FN1342.
- alpha-D-Glucose <=> alpha-D-Glucose 6-phosphate. ATP + alpha-D-Glucose <=> ADP + alpha-D-Glucose 6-phosphate (R01786, EC 2.7.1.2). Catalysed by glucokinase: FN1164.
- (S)-3-Hydroxybutanoyl-CoA <=> Crotonoyl-CoA. (S)-3-Hydroxybutanoyl-CoA <=> Crotonoyl-CoA + H2O (R03026, EC 4.2.1.150). Catalysed by short-chain-enoyl-CoA hydratase: FN1020.
- (S)-2-Methylbutanoyl-CoA <=> 2-Methylbut-2-enoyl-CoA. (S)-2-Methylbutanoyl-CoA + Acceptor <=> 2-Methylbut-2-enoyl-CoA + Reduced acceptor (R03172, EC 1.3.8.1). Catalysed by butyryl-CoA dehydrogenase: FN0783, FN1424, FN1535.
- 5-Phosphoribosylamine <=> 5'-Phosphoribosylglycinamide. ATP + 5-Phosphoribosylamine + Glycine <=> ADP + Orthophosphate + 5'-Phosphoribosylglycinamide (R04144, EC 6.3.4.13). Catalysed by phosphoribosylamine---glycine ligase: FN0981.
- 5'-Phosphoribosylglycinamide <=> 5'-Phosphoribosyl-N-formylglycinamide. 10-Formyltetrahydrofolate + 5'-Phosphoribosylglycinamide <=> Tetrahydrofolate + 5'-Phosphoribosyl-N-formylglycinamide (R04325, EC 2.1.2.2). Catalysed by phosphoribosylglycinamide formyltransferase 1: FN0985.
- 5'-Phosphoribosyl-N-formylglycinamide <=> 2-(Formamido)-N1-(5'-phosphoribosyl)acetamidine. ATP + 5'-Phosphoribosyl-N-formylglycinamide + L-Glutamine + H2O <=> ADP + Orthophosphate + 2-(Formamido)-N1-(5'-phosphoribosyl)acetamidine + L-Glutamate (R04463, EC 6.3.5.3). Catalysed by phosphoribosylformylglycinamidine synthase: FN0990.
- 2-(Formamido)-N1-(5'-phosphoribosyl)acetamidine <=> Aminoimidazole ribotide. ATP + 2-(Formamido)-N1-(5'-phosphoribosyl)acetamidine <=> ADP + Orthophosphate + Aminoimidazole ribotide (R04208, EC 6.3.3.1). Catalysed by phosphoribosylformylglycinamidine cyclo-ligase: FN0986.
- 5-Carboxyamino-1-(5-phospho-D-ribosyl)imidazole <=> 1-(5-Phospho-D-ribosyl)-5-amino-4-imidazolecarboxylate (R07405, EC 5.4.99.18). Catalysed by 5-(carboxyamino)imidazole ribonucleotide mutase: FN0989.
- 1-(5-Phospho-D-ribosyl)-5-amino-4-imidazolecarboxylate <=> 1-(5'-Phosphoribosyl)-5-amino-4-(N-succinocarboxamide)-imidazole. ATP + 1-(5-Phospho-D-ribosyl)-5-amino-4-imidazolecarboxylate + L-Aspartate <=> ADP + Orthophosphate + 1-(5'-Phosphoribosyl)-5-amino-4-(N-succinocarboxamide)-imidazole (R04591, EC 6.3.2.6). Catalysed by phosphoribosylaminoimidazole-succinocarboxamide synthase: FN0988.
- 1-(5'-Phosphoribosyl)-5-amino-4-(N-succinocarboxamide)-imidazole <=> 1-(5'-Phosphoribosyl)-5-amino-4-imidazolecarboxamide. 1-(5'-Phosphoribosyl)-5-amino-4-(N-succinocarboxamide)-imidazole <=> Fumarate + 1-(5'-Phosphoribosyl)-5-amino-4-imidazolecarboxamide (R04559, EC 4.3.2.2). Catalysed by adenylosuccinate lyase: FN0368.
- 1-(5'-Phosphoribosyl)-5-amino-4-imidazolecarboxamide <=> 1-(5'-Phosphoribosyl)-5-formamido-4-imidazolecarboxamide. 10-Formyltetrahydrofolate + 1-(5'-Phosphoribosyl)-5-amino-4-imidazolecarboxamide <=> Tetrahydrofolate + 1-(5'-Phosphoribosyl)-5-formamido-4-imidazolecarboxamide (R04560, EC 2.1.2.3). Catalysed by phosphoribosylaminoimidazolecarboxamide formyltransferase / IMP cyclohydrolase: FN0982.
- 2-Octaprenyl-6-methoxy-1,4-benzoquinone <=> 2-Octaprenyl-3-methyl-6-methoxy-1,4-benzoquinone. 2-Octaprenyl-6-methoxy-1,4-benzoquinone + S-Adenosyl-L-methionine <=> 2-Octaprenyl-3-methyl-6-methoxy-1,4-benzoquinone + S-Adenosyl-L-homocysteine (R04990). Catalysed by demethylmenaquinone methyltransferase / 2-methoxy-6-polyprenyl-1,4-benzoquinol methylase: FN1543.
- UDP-glucose <=> D-Glucose 1-phosphate. UTP + D-Glucose 1-phosphate <=> Diphosphate + UDP-glucose (R00289, EC 2.7.7.9). Catalysed by UTP--glucose-1-phosphate uridylyltransferase: FN1266.

[Other genes on the map]
- FN0796: Pyruvate,phosphate dikinase [K01006; EC 2.7.9.1]
- FN0147: PLSX protein [K03621; EC 2.3.1.274]
